One subsystem of faecalibacterium_taiwanense (brovolia/bacmodel), a genome-scale metabolic model of Faecalibacterium taiwanense: 23 reactions and 2 genes.

reaction | equation | compartment | EC | gene rule | PMID
(S)-malate:NAD+ oxidoreductase | NAD + L-Malate <-> H+ + NADH + Oxaloacetate | cytosol | 1.1.1.37 | - | -
citrate hydroxymutase | Citrate <-> Isocitrate | cytosol | 4.2.1.3 | scaffold2_size492260_434 | -
Isocitrate:NADP+ oxidoreductase (decarboxylating) | NADP + Isocitrate -> CO2 + NADPH + 2-Oxoglutarate | cytosol | 1.1.1.42 | scaffold4_size319973_2 | -
Isocitrate:NADP+ oxidoreductase (decarboxylating) | NADP + Isocitrate <-> H+ + NADPH + Oxalosuccinate | cytosol | 1.1.1.42 | scaffold4_size319973_2 | -
oxalosuccinate carboxy-lyase (2-oxoglutarate-forming) | H+ + Oxalosuccinate -> CO2 + 2-Oxoglutarate | cytosol | 1.1.1.42 | scaffold4_size319973_2 | -
Isocitrate:NADP+ oxidoreductase | NADP + D-threo-Isocitric acid <-> H+ + NADPH + Oxalosuccinate | cytosol | 1.1.1.42 | scaffold4_size319973_2 | -
Isocitrate:NADP+ oxidoreductase | NADP + D-erythro-Isocitric acid <-> H+ + NADPH + Oxalosuccinate | cytosol | 1.1.1.42 | scaffold4_size319973_2 | -
isocitrate hydro-lyase (cis-aconitate-forming) | Isocitrate <-> H2O + cis-Aconitate | cytosol | 4.2.1.3 | scaffold2_size492260_434 | -
citrate hydro-lyase (cis-aconitate-forming) | Citrate <-> H2O + cis-Aconitate | cytosol | 4.2.1.3 | scaffold2_size492260_434 | -
isocitrate hydro-lyase (cis-aconitate-forming) | D-threo-Isocitric acid <-> H2O + cis-Aconitate | cytosol | 4.2.1.3 | scaffold2_size492260_434 | -
isocitrate hydro-lyase (cis-aconitate-forming) | D-erythro-Isocitric acid <-> H2O + cis-Aconitate | cytosol | 4.2.1.3 | scaffold2_size492260_434 | -
3-(3,5-Diiodo-4-hydroxyphenyl)lactate:NAD+ oxidoreductase | NAD + 3-(3,5-Diiodo-4-hydroxyphenyl)lactate <-> H+ + NADH + 3,5-Diiodo-4-hydroxyphenylpyruvate | cytosol | 1.1.1.37 | - | -
citrate hydroxymutase | Citrate <-> D-threo-Isocitric acid | cytosol | 4.2.1.3 | scaffold2_size492260_434 | -
Isocitrate:NADP+ oxidoreductase (decarboxylating) | NADP + D-threo-Isocitric acid -> CO2 + NADPH + 2-Oxoglutarate | cytosol | 1.1.1.42 | scaffold4_size319973_2 | -
citrate hydroxymutase | Citrate <-> D-erythro-Isocitric acid | cytosol | 4.2.1.3 | scaffold2_size492260_434 | -
Isocitrate:NADP+ oxidoreductase (decarboxylating) | NADP + D-erythro-Isocitric acid -> CO2 + NADPH + 2-Oxoglutarate | cytosol | 1.1.1.42 | scaffold4_size319973_2 | -
fumarate reductase | Fumarate + Menaquinol 8 -> Succinate + Menaquinone 8 | cytosol | 1.3.5.1 | - | -
fumarate reductase complex (i.e. FRD, involved in anaerobic respiration, repressed in aerobic respiration) | Succinate + Ubiquinone-8 -> Fumarate + Ubiquinol-8 | cytosol | 1.3.5.1 | - | -
fumarate reductase | Fumarate + 2-Demethylmenaquinol 8 -> Succinate + 2-Demethylmenaquinone 8 | cytosol | 1.3.5.1 | - | -
Succinic dehydrogenase | Succinate + Ubiquinone-6 -> Fumarate + Ubiquinol-6 | cytosol | 1.3.5.1 | - | -
fumarate reductase | Fumarate + Menaquinol6 -> Succinate + Menaquinone6 | cytosol | 1.3.5.1 | - | -
succinate dehydrogenase (menaquinol 7:0 proton) | Fumarate [cytosol] + mql7 [extracellular space] <-> Succinate [cytosol] + Menaquinone 7 [extracellular space] | several | 1.3.5.1 | - | -
succinate dehydrogenase (methylmenaquinol 7: 0proton) | Fumarate [cytosol] + methymenaquinol 7 [extracellular space] -> Succinate [cytosol] + methylmenaquinone 7 [extracellular space] | several | 1.3.5.1 | - | -

Subsystem: TCA cycle V (2-oxoglutarate synthase)